Vitamin B12 metabolism in Pseudomonas aeruginosa
Subsystem of Pseudomonas aeruginosa NCGM2 S1 (Bhagyasri20/ScRNA_seq), a genome-scale metabolic model of Pseudomonas aeruginosa. It holds 4 reactions and 4 genes.
The model file names no subsystems; reactions are grouped by the subsystem or pathway that their identifiers have in BiGG, VMH, KEGG or MetaCyc, so a group may be only a fragment of its pathway.

1. Adenosyl cobinamide kinase (GTP)
   Adenosyl cobinamide + GTP → Adenosyl cobinamide phosphate + GDP + H+  (cytosol)
   Genes: 1089456.5.peg.2143

2. Threonine-phosphate decarboxylase
   H+ + L-Threonine O-3-phosphate → D-1-Aminopropan-2-ol O-phosphate + CO2  (cytosol)
   Genes: 1089456.3.2138.peg

3. Cobalamin biosynthesis protein CobG
   H+ + 0.5 O2 + Precorrin 3 A → Precorrin 3B  (cytosol)
   Genes: 1089456.3.3998_40.peg

4. Precorrin-5 C1-methyltransferase, step 2
   S-Adenosyl-L-methionine + Cobalt-precorrin-5b → S-Adenosyl-L-homocysteine + Cobalt-precorrin 6  (cytosol)
   Genes: 1089456.3.4000_13.peg

Genes: 1089456.5.peg.2143, 1089456.3.2138.peg, 1089456.3.3998_40.peg, 1089456.3.4000_13.peg